Glycerophospholipid metabolism in Achromobacter xylosoxidans (part 2 of 2)
Subsystem of Achromobacter xylosoxidans GCA_034424885.1 (cristalzucsd/Achromobacter_xylosoxidans), a genome-scale metabolic model of Achromobacter xylosoxidans. It holds 159 reactions and 32 genes.
The model file names no subsystems; reactions are grouped by the subsystem or pathway that their identifiers have in BiGG, VMH, KEGG or MetaCyc, so a group may be only a fragment of its pathway.

reaction | equation | compartment | EC | gene rule | PMID
Lysophospholipase L2 (2-acylglycerophosphotidate, n-C14:1) | 2-tetradec-7-enoyl-sn-glycerol 3-phosphate + H2O → 2 H+ + Glycerol 3-phosphate + Tetradecenoate (n-C14:1) | cytoplasm | 3.1.1.5 | G_MDZ5685510__46__1 [MDZ5685510.1] | -
2-acyl-glycerophospho-ethanolamine acyltransferase (n-C14:1) | ATP + Tetradecenoate (n-C14:1) + 2-Acyl-sn-glycero-3-phosphoethanolamine (n-C14:1) → Phosphatidylethanolamine (ditetradec-7-enoyl, n-C14:1) + Diphosphate + AMP | cytoplasm | - | G_MDZ5688069__46__1 [MDZ5688069.1] | -
2-acyl-glycerophospho-glycerol acyltransferase (n-C14:1) | ATP + 2-Acyl-sn-glycero-3-phosphoglycerol (n-C14:1) + Tetradecenoate (n-C14:1) → Diphosphate + Phosphatidylglycerol (ditetradec-7-enoyl, n-C14:1) + AMP | cytoplasm | - | G_MDZ5687690__46__1 [MDZ5687690.1] or G_MDZ5688718__46__1 [MDZ5688718.1] or G_MDZ5686539__46__1 [MDZ5686539.1] or G_MDZ5688302__46__1 [MDZ5688302.1] or G_MDZ5688610__46__1 [MDZ5688610.1] or G_MDZ5688069__46__1 [MDZ5688069.1] | -
Glycerophosphodiester phosphodiesterase (Glycerophosphoserine) | Glycerophosphoserine + H2O → H+ + Glycerol 3-phosphate + L-Serine | cytoplasm | 3.1.4.46 | G_MDZ5684589__46__1 [MDZ5684589.1] | -
Phosphatidylserine decarboxylase (n-C14:0) | H+ + Phosphatidylserine (ditetradecanoyl, n-C14:0) → Phosphatidylethanolamine (ditetradecanoyl, n-C14:0) + CO2 | cytoplasm | - | G_MDZ5684461__46__1 [MDZ5684461.1] | -
Lysophospholipase L1 (2-acylglycerophosphotidate, n-C14:1) (periplasm) | H2O + 1-tetradec-7-enoyl-sn-glycerol 3-phosphate → H+ + Tetradecenoate (n-C14:1) + Glycerol 3-phosphate | periplasm | 3.1.1.5 | G_MDZ5685510__46__1 [MDZ5685510.1] | -
Lysophospholipase L1 (2-acylglycerophosphotidate, n-C18:0) (periplasm) | 1-octadecanoyl-sn-glycerol 3-phosphate + H2O → H+ + Octadecanoate (n-C18:0) + Glycerol 3-phosphate | periplasm | 3.1.1.5 | G_MDZ5685510__46__1 [MDZ5685510.1] | -
Phosphatidylglycerol phosphate phosphatase (periplasm, n-C14:0) | H2O + Phosphatidylglycerophosphate (didodecanoyl, n-C12:0) → Phosphatidylglycerol (didodecanoyl, n-C12:0) + Phosphate | periplasm | 3.1.3.27 | G_MDZ5688253__46__1 [MDZ5688253.1] | -
Phosphatidylglycerol phosphate phosphatase (periplasm, n-C18:1) | H2O + Phosphatidylglycerophosphate (dioctadec-11-enoyl, n-C18:1) → Phosphatidylglycerol (dioctadec-11-enoyl, n-C18:1) + Phosphate | periplasm | 3.1.3.27 | G_MDZ5688253__46__1 [MDZ5688253.1] | -
Lysophospholipase L2 (2-acylglycerophosphoethanolamine, n-C16:0) | 2-Acyl-sn-glycero-3-phosphoethanolamine (n-C16:0) + H2O → H+ + Sn-Glycero-3-phosphoethanolamine + Hexadecanoate (n-C16:0) | cytoplasm | 3.1.1.5 | G_MDZ5685510__46__1 [MDZ5685510.1] | -
2-acyl-glycerophospho-ethanolamine acyltransferase (n-C16:0) | ATP + 2-Acyl-sn-glycero-3-phosphoethanolamine (n-C16:0) + Hexadecanoate (n-C16:0) → Diphosphate + Phosphatidylethanolamine (dihexadecanoyl, n-C16:0) + AMP | cytoplasm | 2.3.1.40 | G_MDZ5687690__46__1 [MDZ5687690.1] or G_MDZ5688718__46__1 [MDZ5688718.1] or G_MDZ5686539__46__1 [MDZ5686539.1] or G_MDZ5688302__46__1 [MDZ5688302.1] or G_MDZ5688610__46__1 [MDZ5688610.1] or G_MDZ5688069__46__1 [MDZ5688069.1] | -
2-acyl-glycerophospho-glycerol acyltransferase (n-C16:0) | ATP + 2-Acyl-sn-glycero-3-phosphoglycerol (n-C16:0) + Hexadecanoate (n-C16:0) → Diphosphate + Phosphatidylglycerol (dihexadecanoyl, n-C16:0) + AMP | cytoplasm | - | G_MDZ5688069__46__1 [MDZ5688069.1] | -
Diacylglycerol kinase (n-C14:0) | ATP + 1,2-Diacyl-sn-glycerol (ditetradecanoyl, n-C14:0) → H+ + ADP + 1,2-ditetradecanoyl-sn-glycerol 3-phosphate | cytoplasm | - | G_MDZ5688249__46__1 [MDZ5688249.1] | -
Diacylglycerol kinase (n-C16:0) | ATP + 1,2-Diacyl-sn-glycerol (dihexadecanoyl, n-C16:0) → 1,2-dihexadecanoyl-sn-glycerol 3-phosphate + H+ + ADP | cytoplasm | 2.7.1.107 | G_MDZ5688249__46__1 [MDZ5688249.1] | -
Diacylglycerol kinase (n-C14:1) | ATP + 1,2-Diacyl-sn-glycerol (ditetradec-7-enoyl, n-C14:1) → H+ + 1,2-ditetradec-7-enoyl-sn-glycerol 3-phosphate + ADP | cytoplasm | - | G_MDZ5688249__46__1 [MDZ5688249.1] | -
Diacylglycerol kinase (n-C16:1) | ATP + 1,2-Diacyl-sn-glycerol (dihexadec-9-enoyl, n-C16:1) → H+ + ADP + 1,2-dihexadec-9-enoyl-sn-glycerol 3-phosphate | cytoplasm | - | G_MDZ5688249__46__1 [MDZ5688249.1] | -
Phosphatidylglycerol phosphate phosphatase (periplasm, n-C16:1) | H2O + Phosphatidylglycerophosphate (dihexadec-9-enoyl, n-C16:1) → Phosphatidylglycerol (dihexadec-9-enoyl, n-C16:1) + Phosphate | periplasm | 3.1.3.27 | G_MDZ5688253__46__1 [MDZ5688253.1] | -
Diacylglycerol kinase (n-C18:0) | ATP + 1,2-Diacyl-sn-glycerol (dioctadecanoyl, n-C18:0) → H+ + ADP + 1,2-dioctadecanoyl-sn-glycerol 3-phosphate | cytoplasm | - | G_MDZ5688249__46__1 [MDZ5688249.1] | -
Diacylglycerol kinase (n-C18:1) | ATP + 1,2-Diacyl-sn-glycerol (dioctadec-11-enoyl, n-C18:1) → H+ + 1,2-dioctadec-11-enoyl-sn-glycerol 3-phosphate + ADP | cytoplasm | - | G_MDZ5688249__46__1 [MDZ5688249.1] | -
Lysophospholipase L1 (2-acylglycerophosphotidate, n-C12:0) (periplasm) | 1-dodecanoyl-sn-glycerol 3-phosphate + H2O → H+ + Dodecanoate (n-C12:0) + Glycerol 3-phosphate | periplasm | 3.1.1.5 | G_MDZ5685510__46__1 [MDZ5685510.1] | -
Lysophospholipase L1 (2-acylglycerophosphotidate, n-C14:0) (periplasm) | H2O + 1-tetradecanoyl-sn-glycerol 3-phosphate → H+ + Tetradecanoate (n-C14:0) + Glycerol 3-phosphate | periplasm | 3.1.1.5 | G_MDZ5685510__46__1 [MDZ5685510.1] | -
Lysophospholipase L2 (2-acylglycerophosphotidate, n-C12:0) | 2-dodecanoyl-sn-glycerol 3-phosphate + H2O → 2 H+ + Glycerol 3-phosphate + Dodecanoate (n-C12:0) | cytoplasm | 3.1.1.5 | G_MDZ5685510__46__1 [MDZ5685510.1] | -
2-acyl-glycerophospho-ethanolamine acyltransferase (n-C12:0) | 2-Acyl-sn-glycero-3-phosphoethanolamine (n-C12:0) + ATP + Dodecanoate (n-C12:0) → Phosphatidylethanolamine (didodecanoyl, n-C12:0) + Diphosphate + AMP | cytoplasm | - | G_MDZ5687690__46__1 [MDZ5687690.1] or G_MDZ5688718__46__1 [MDZ5688718.1] or G_MDZ5686539__46__1 [MDZ5686539.1] or G_MDZ5688302__46__1 [MDZ5688302.1] or G_MDZ5688610__46__1 [MDZ5688610.1] or G_MDZ5688069__46__1 [MDZ5688069.1] | -
2-acyl-glycerophospho-glycerol acyltransferase (n-C12:0) | 2-Acyl-sn-glycero-3-phosphoglycerol (n-C12:0) + ATP + Dodecanoate (n-C12:0) → Phosphatidylglycerol (didodecanoyl, n-C12:0) + Diphosphate + AMP | cytoplasm | - | G_MDZ5687690__46__1 [MDZ5687690.1] or G_MDZ5688718__46__1 [MDZ5688718.1] or G_MDZ5686539__46__1 [MDZ5686539.1] or G_MDZ5688302__46__1 [MDZ5688302.1] or G_MDZ5688610__46__1 [MDZ5688610.1] or G_MDZ5688069__46__1 [MDZ5688069.1] | -
Lysophospholipase L1 (2-acylglycerophosphotidate, n-C16:1) (periplasm) | H2O + 1-hexadec-9-enoyl-sn-glycerol 3-phosphate → H+ + Glycerol 3-phosphate + Hexadecenoate (n-C16:1) | periplasm | - | G_MDZ5685510__46__1 [MDZ5685510.1] | -
Lysophospholipase L1 (2-acylglycerophosphotidate, n-C16:0) (periplasm) | H2O + 1-hexadecanoyl-sn-glycerol 3-phosphate → Hexadecanoate (n-C16:0) + H+ + Glycerol 3-phosphate | periplasm | 3.1.1.5 | G_MDZ5685510__46__1 [MDZ5685510.1] | -
Lysophospholipase L2 (2-acylglycerophosphotidate, n-C14:0) | 2-tetradecanoyl-sn-glycerol 3-phosphate + H2O → 2 H+ + Glycerol 3-phosphate + Tetradecanoate (n-C14:0) | cytoplasm | 3.1.1.5 | G_MDZ5685510__46__1 [MDZ5685510.1] | -
2-acyl-glycerophospho-ethanolamine acyltransferase (n-C14:0) | 2-Acyl-sn-glycero-3-phosphoethanolamine (n-C14:0) + ATP + Tetradecanoate (n-C14:0) → Diphosphate + Phosphatidylethanolamine (ditetradecanoyl, n-C14:0) + AMP | cytoplasm | - | G_MDZ5687690__46__1 [MDZ5687690.1] or G_MDZ5688718__46__1 [MDZ5688718.1] or G_MDZ5686539__46__1 [MDZ5686539.1] or G_MDZ5688302__46__1 [MDZ5688302.1] or G_MDZ5688610__46__1 [MDZ5688610.1] or G_MDZ5688069__46__1 [MDZ5688069.1] | -
2-acyl-glycerophospho-glycerol acyltransferase (n-C14:0) | ATP + Tetradecanoate (n-C14:0) + 2-Acyl-sn-glycero-3-phosphoglycerol (n-C14:0) → Diphosphate + AMP + Phosphatidylglycerol (ditetradecanoyl, n-C14:0) | cytoplasm | - | G_MDZ5687690__46__1 [MDZ5687690.1] or G_MDZ5688718__46__1 [MDZ5688718.1] or G_MDZ5686539__46__1 [MDZ5686539.1] or G_MDZ5688302__46__1 [MDZ5688302.1] or G_MDZ5688610__46__1 [MDZ5688610.1] or G_MDZ5688069__46__1 [MDZ5688069.1] | -
Lysophospholipase L2 (2-acylglycerophosphotidate, n-C16:0) | 2-hexadecanoyl-sn-glycerol 3-phosphate + H2O → 2 H+ + Glycerol 3-phosphate + Hexadecanoate (n-C16:0) | cytoplasm | 3.1.1.5 | G_MDZ5685510__46__1 [MDZ5685510.1] | -
Lysophospholipase L2 (2-acylglycerophosphotidate, n-C16:1) | H2O + 2-hexadec-9-enoyl-sn-glycerol 3-phosphate → 2 H+ + Hexadecenoate (n-C16:1) + Glycerol 3-phosphate | cytoplasm | - | G_MDZ5685510__46__1 [MDZ5685510.1] | -
2-acyl-glycerophospho-ethanolamine acyltransferase (n-C16:1) | Hexadecenoate (n-C16:1) + ATP + 2-Acyl-sn-glycero-3-phosphoethanolamine (n-C16:1) → Diphosphate + Phosphatidylethanolamine (dihexadec-9enoyl, n-C16:1) + AMP | cytoplasm | - | G_MDZ5688069__46__1 [MDZ5688069.1] | -
2-acyl-glycerophospho-glycerol acyltransferase (n-C16:1) | Hexadecenoate (n-C16:1) + ATP + 2-Acyl-sn-glycero-3-phosphoglycerol (n-C16:1) → Phosphatidylglycerol (dihexadec-9-enoyl, n-C16:1) + Diphosphate + AMP | cytoplasm | - | G_MDZ5687690__46__1 [MDZ5687690.1] or G_MDZ5688718__46__1 [MDZ5688718.1] or G_MDZ5686539__46__1 [MDZ5686539.1] or G_MDZ5688302__46__1 [MDZ5688302.1] or G_MDZ5688610__46__1 [MDZ5688610.1] or G_MDZ5688069__46__1 [MDZ5688069.1] | -
Lysophospholipase L2 (2-acylglycerophosphotidate, n-C18:0) | 2-octadecanoyl-sn-glycerol 3-phosphate + H2O → 2 H+ + Glycerol 3-phosphate + Octadecanoate (n-C18:0) | cytoplasm | 3.1.1.5 | G_MDZ5685510__46__1 [MDZ5685510.1] | -
Acyl-(acyl carrier protein):phosphate acyltransferase (C14:0) | H+ + Phosphate + Myristoyl-ACP (n-C14:0ACP) → Tetradecanoyl-phosphate (n-C14:0) + Acyl carrier protein | cytoplasm | - | G_MDZ5686149__46__1 [MDZ5686149.1] and G_MDZ5686145__46__1 [MDZ5686145.1] | -
Acylphosphatase (C14:0) | Tetradecanoyl-phosphate (n-C14:0) + H2O → 2 H+ + Phosphate + Tetradecanoate (n-C14:0) | cytoplasm | - | G_MDZ5686237__46__1 [MDZ5686237.1] | -
Acyl-(acyl carrier protein):phosphate acyltransferase (C14:1) | H+ + Cis-tetradec-7-enoyl-[acyl-carrier protein] (n-C14:1) + Phosphate → Tetradecanoyl-phosphate (n-C14:1) + Acyl carrier protein | cytoplasm | - | G_MDZ5686149__46__1 [MDZ5686149.1] and G_MDZ5686145__46__1 [MDZ5686145.1] | -
Acylphosphatase (C14:1) | Tetradecanoyl-phosphate (n-C14:1) + H2O → 2 H+ + Phosphate + Tetradecenoate (n-C14:1) | cytoplasm | - | G_MDZ5686237__46__1 [MDZ5686237.1] | -
Acyl-(acyl carrier protein):phosphate acyltransferase (C16:1) | H+ + Cis-hexadec-9-enoyl-[acyl-carrier protein] (n-C16:1) + Phosphate → Hexadecanoyl-phosphate (n-C16:1) + Acyl carrier protein | cytoplasm | - | G_MDZ5686145__46__1 [MDZ5686145.1] | -
Acylphosphatase (C16:1) | Hexadecanoyl-phosphate (n-C16:1) + H2O → 2 H+ + Hexadecenoate (n-C16:1) + Phosphate | cytoplasm | - | G_MDZ5686237__46__1 [MDZ5686237.1] | -
Acyl-(acyl carrier protein):phosphate acyltransferase (C18:0) | H+ + Phosphate + Octadecanoyl-ACP (n-C18:0ACP) → Octadecanoyl-phosphate (n-C18:0) + Acyl carrier protein | cytoplasm | - | G_MDZ5686145__46__1 [MDZ5686145.1] | -
Acylphosphatase (C18:0) | H2O + Octadecanoyl-phosphate (n-C18:0) → 2 H+ + Octadecanoate (n-C18:0) + Phosphate | cytoplasm | - | G_MDZ5686237__46__1 [MDZ5686237.1] | -
Acyl-(acyl carrier protein):phosphate acyltransferase (C12:0) | H+ + Phosphate + Dodecanoyl-ACP (n-C12:0ACP) → Dodecanoly-phosphate (n-C12:0) + Acyl carrier protein | cytoplasm | - | G_MDZ5686145__46__1 [MDZ5686145.1] and G_MDZ5686149__46__1 [MDZ5686149.1] | -
Acylphosphatase (C12:0) | Dodecanoly-phosphate (n-C12:0) + H2O → 2 H+ + Phosphate + Dodecanoate (n-C12:0) | cytoplasm | - | G_MDZ5686237__46__1 [MDZ5686237.1] | -
Acyl-(acyl carrier protein):phosphate acyltransferase (C16:0) | H+ + Phosphate + Palmitoyl-ACP (n-C16:0ACP) → Hexadecanoyl-phosphate (n-C16:0) + Acyl carrier protein | cytoplasm | - | G_MDZ5686149__46__1 [MDZ5686149.1] and G_MDZ5686145__46__1 [MDZ5686145.1] | -
Acylphosphatase (C16:0) | Hexadecanoyl-phosphate (n-C16:0) + H2O → 2 H+ + Phosphate + Hexadecanoate (n-C16:0) | cytoplasm | - | G_MDZ5686237__46__1 [MDZ5686237.1] | -
Acyl-(acyl carrier protein):phosphate acyltransferase (C18:1) | H+ + Phosphate + Cis-octadec-11-enoyl-[acyl-carrier protein] (n-C18:1) → Octadecanoyl-phosphate (n-C18:1) + Acyl carrier protein | cytoplasm | - | G_MDZ5686149__46__1 [MDZ5686149.1] and G_MDZ5686145__46__1 [MDZ5686145.1] | -
Acylphosphatase (C18:1) | H2O + Octadecanoyl-phosphate (n-C18:1) → 2 H+ + Octadecenoate (n-C18:1) + Phosphate | cytoplasm | - | G_MDZ5686237__46__1 [MDZ5686237.1] | -
2-acyl-glycerophospho-glycerol acyltransferase (n-C18:1) | Octadecenoate (n-C18:1) + ATP + 2-Acyl-sn-glycero-3-phosphoglycerol (n-C18:1) → Diphosphate + Phosphatidylglycerol (dioctadec-11-enoyl, n-C18:1) + AMP | cytoplasm | - | G_MDZ5688069__46__1 [MDZ5688069.1] | -
2-acyl-glycerophospho-ethanolamine acyltransferase (n-C18:1) | Octadecenoate (n-C18:1) + ATP + 2-Acyl-sn-glycero-3-phosphoethanolamine (n-C18:1) → Phosphatidylethanolamine (dioctadec-11-enoyl, n-C18:1) + Diphosphate + AMP | cytoplasm | - | G_MDZ5687690__46__1 [MDZ5687690.1] or G_MDZ5688718__46__1 [MDZ5688718.1] or G_MDZ5686539__46__1 [MDZ5686539.1] or G_MDZ5688302__46__1 [MDZ5688302.1] or G_MDZ5688610__46__1 [MDZ5688610.1] or G_MDZ5688069__46__1 [MDZ5688069.1] | -
Lysophospholipase L1 (2-acylglycerophosphotidate, n-C18:1) (periplasm) | H2O + 1-octadec-11-enoyl-sn-glycerol 3-phosphate → Octadecenoate (n-C18:1) + H+ + Glycerol 3-phosphate | periplasm | - | G_MDZ5684586__46__1 [MDZ5684586.1] | -
Lysophospholipase L1 (2-acylglycerophosphoglycerol, n-C14:0) (periplasm) | H2O + 1-Acyl-sn-glycero-3-phosphoglycerol (n-C14:0) → H+ + Tetradecanoate (n-C14:0) + Glycerophosphoglycerol | periplasm | - | G_MDZ5684586__46__1 [MDZ5684586.1] | -
Lysophospholipase L1 (2-acylglycerophosphoethanolamine, n-C16:1) (periplasm) | H2O + 1-Acyl-sn-glycero-3-phosphoethanolamine (n-C16:1) → H+ + Sn-Glycero-3-phosphoethanolamine + Hexadecenoate (n-C16:1) | periplasm | - | G_MDZ5684586__46__1 [MDZ5684586.1] | -
Glycerophosphodiester phosphodiesterase (Glycerophosphoethanolamine) | H2O + Sn-Glycero-3-phosphoethanolamine → H+ + Glycerol 3-phosphate + Ethanolamine | periplasm | 3.1.4.46, 3.1.4.2 | G_MDZ5684589__46__1 [MDZ5684589.1] | -
Lysophospholipase L1 (2-acylglycerophosphoethanolamine, n-C14:0) (periplasm) | H2O + 1-Acyl-sn-glycero-3-phosphoethanolamine (n-C14:0) → H+ + Sn-Glycero-3-phosphoethanolamine + Tetradecanoate (n-C14:0) | periplasm | - | G_MDZ5684586__46__1 [MDZ5684586.1] | -
Lysophospholipase L1 (2-acylglycerophosphoglycerol, n-C12:0) (periplasm) | H2O + 1-Acyl-sn-glycero-3-phosphoglycerol (n-C12:0) → H+ + Glycerophosphoglycerol + Dodecanoate (n-C12:0) | periplasm | - | G_MDZ5684586__46__1 [MDZ5684586.1] | -
Lysophospholipase L1 (2-acylglycerophosphoglycerol, n-C16:1) (periplasm) | H2O + 1-Acyl-sn-glycero-3-phosphoglycerol (n-C16:1) → H+ + Glycerophosphoglycerol + Hexadecenoate (n-C16:1) | periplasm | - | G_MDZ5684586__46__1 [MDZ5684586.1] | -
Lysophospholipase L1 (2-acylglycerophosphoglycerol, n-C16:0) (periplasm) | H2O + 1-Acyl-sn-glycero-3-phosphoglycerol (n-C16:0) → Hexadecanoate (n-C16:0) + H+ + Glycerophosphoglycerol | periplasm | - | G_MDZ5684586__46__1 [MDZ5684586.1] | -
Lysophospholipase L1 (2-acylglycerophosphoethanolamine, n-C18:1) (periplasm) | H2O + 1-Acyl-sn-glycero-3-phosphoethanolamine (n-C18:1) → Octadecenoate (n-C18:1) + H+ + Sn-Glycero-3-phosphoethanolamine | periplasm | - | G_MDZ5684586__46__1 [MDZ5684586.1] | -
Lysophospholipase L1 (2-acylglycerophosphoethanolamine, n-C18:0) (periplasm) | H2O + 1-Acyl-sn-glycero-3-phosphoethanolamine (n-C18:0) → H+ + Sn-Glycero-3-phosphoethanolamine + Octadecanoate (n-C18:0) | periplasm | - | G_MDZ5684586__46__1 [MDZ5684586.1] | -
Lysophospholipase L1 (2-acylglycerophosphoethanolamine, n-C16:0) (periplasm) | H2O + 1-Acyl-sn-glycero-3-phosphoethanolamine (n-C16:0) → Hexadecanoate (n-C16:0) + H+ + Sn-Glycero-3-phosphoethanolamine | periplasm | - | G_MDZ5684586__46__1 [MDZ5684586.1] | -
Lysophospholipase L1 (2-acylglycerophosphoethanolamine, n-C14:1) (periplasm) | H2O + 1-Acyl-sn-glycero-3-phosphoethanolamine (n-C14:1) → H+ + Sn-Glycero-3-phosphoethanolamine + Tetradecenoate (n-C14:1) | periplasm | - | G_MDZ5684586__46__1 [MDZ5684586.1] | -
Lysophospholipase L1 (2-acylglycerophosphoglycerol, n-C18:1) (periplasm) | H2O + 1-Acyl-sn-glycero-3-phosphoglycerol (n-C18:1) → Octadecenoate (n-C18:1) + H+ + Glycerophosphoglycerol | periplasm | - | G_MDZ5684586__46__1 [MDZ5684586.1] | -
Lysophospholipase L1 (2-acylglycerophosphoglycerol, n-C18:0) (periplasm) | H2O + 1-Acyl-sn-glycero-3-phosphoglycerol (n-C18:0) → H+ + Octadecanoate (n-C18:0) + Glycerophosphoglycerol | periplasm | - | G_MDZ5684586__46__1 [MDZ5684586.1] | -
Aldose reductase (acetol) | H+ + Nicotinamide adenine dinucleotide - reduced + Acetol cytosol → Nicotinamide adenine dinucleotide + (R)-Propane-1,2-diol | cytoplasm | - | G_MDZ5687860__46__1 [MDZ5687860.1] | -
Diacylglycerol kinase (n-C12:0) | ATP + 1,2-Diacyl-sn-glycerol (didodecanoyl, n-C12:0) → H+ + ADP + 1,2-didodecanoyl-sn-glycerol 3-phosphate | cytoplasm | - | G_MDZ5683819__46__1 [MDZ5683819.1] | -
Phospholipase A1 (phosphatidate, n-C18:0) (periplasm) | H2O + 1,2-dioctadecanoyl-sn-glycerol 3-phosphate → Octadecanoate (n-C18:0) + 2-octadecanoyl-sn-glycerol 3-phosphate | periplasm | 3.1.1.32 | G_MDZ5686574__46__1 [MDZ5686574.1] | -
Phospholipase A1 (phosphatidate, n-C16:0) (periplasm) | H2O + 1,2-dihexadecanoyl-sn-glycerol 3-phosphate → Hexadecanoate (n-C16:0) + 2-hexadecanoyl-sn-glycerol 3-phosphate | periplasm | 3.1.1.32 | G_MDZ5686574__46__1 [MDZ5686574.1] | -
Phospholipase A1 (phosphatidate, n-C14:1) (periplasm) | H2O + 1,2-ditetradec-7-enoyl-sn-glycerol 3-phosphate → 2-tetradec-7-enoyl-sn-glycerol 3-phosphate + Tetradecenoate (n-C14:1) | periplasm | 3.1.1.32 | G_MDZ5686574__46__1 [MDZ5686574.1] | -
Phospholipase A1 (phosphatidate, n-C14:0) (periplasm) | H2O + 1,2-ditetradecanoyl-sn-glycerol 3-phosphate → 2-tetradecanoyl-sn-glycerol 3-phosphate + Tetradecanoate (n-C14:0) | periplasm | 3.1.1.32 | G_MDZ5686574__46__1 [MDZ5686574.1] | -
Phospholipase A1 (phosphatidate, n-C12:0) (periplasm) | H2O + 1,2-didodecanoyl-sn-glycerol 3-phosphate → Dodecanoate (n-C12:0) + 2-dodecanoyl-sn-glycerol 3-phosphate | periplasm | 3.1.1.32 | G_MDZ5686574__46__1 [MDZ5686574.1] | -
Phospholipase A2 (phosphatidylethanolamine, n-C12:0) (periplasm) | H2O + Phosphatidylethanolamine (didodecanoyl, n-C12:0) → H+ + 1-Acyl-sn-glycero-3-phosphoethanolamine (n-C12:0) + Dodecanoate (n-C12:0) | periplasm | - | G_MDZ5686574__46__1 [MDZ5686574.1] | -
Lysophospholipase L1 (2-acylglycerophosphoethanolamine, n-C12:0) (periplasm) | H2O + 1-Acyl-sn-glycero-3-phosphoethanolamine (n-C12:0) → H+ + Sn-Glycero-3-phosphoethanolamine + Dodecanoate (n-C12:0) | periplasm | - | G_MDZ5684586__46__1 [MDZ5684586.1] | -
Phospholipase A1 (phosphatidylethanolamine, n-C18:0) (periplasm) | H2O + Phosphatidylethanolamine (dioctadecanoyl, n-C18:0) → H+ + Octadecanoate (n-C18:0) + 2-Acyl-sn-glycero-3-phosphoethanolamine (n-C18:0) | periplasm | 3.1.1.32 | G_MDZ5686574__46__1 [MDZ5686574.1] | -
Phospholipase A1 (phosphatidylethanolamine, n-C16:0) (periplasm) | H2O + Phosphatidylethanolamine (dihexadecanoyl, n-C16:0) → Hexadecanoate (n-C16:0) + H+ + 2-Acyl-sn-glycero-3-phosphoethanolamine (n-C16:0) | periplasm | 3.1.1.32 | G_MDZ5686574__46__1 [MDZ5686574.1] | -
Phospholipase A1 (phosphatidylethanolamine, n-C14:0) (periplasm) | Phosphatidylethanolamine (ditetradecanoyl, n-C14:0) + H2O → 2-Acyl-sn-glycero-3-phosphoethanolamine (n-C14:0) + H+ + Tetradecanoate (n-C14:0) | periplasm | - | G_MDZ5686574__46__1 [MDZ5686574.1] | -
Apolipoprotein N-acyltransferase (phosphatidylethanolamine, periplasm) | Applipoprotein + Phosphatidylethanolamine (dihexadecanoyl, n-C16:0) → Lipoprotein + 2-Acyl-sn-glycero-3-phosphoethanolamine (n-C16:0) | periplasm | - | G_MDZ5687605__46__1 [MDZ5687605.1] | -